AGORA2 Klebsiella pneumoniae subsp pneumoniae KPNIH19: Vitamin B12 metabolism
Organism: Klebsiella pneumoniae subsp pneumoniae KPNIH19
37 reactions and 37 genes.
Reactions are grouped by the subsystem they have in other AGORA2 strains.

reaction | equation | compartment | EC | gene rule | PMID
Cobinamide adenyltransferase | ATP + Cobinamide + H+ ⇌ Adenosyl cobinamide + triphosphate(5-) | cytoplasm | 2.5.1.17 | KPNIH19_RS13180 | -
adenosylcobinamide amidohydrolase | adenosyl-cobyric acid + 1-Aminopropan-2-ol ⇌ Adenosyl cobinamide + H2O | cytoplasm | 3.5.1.90 | WP_002898593.1 | -
Adenosyl cobinamide kinase | Adenosyl cobinamide + ATP → Adenosyl cobinamide phosphate + ADP + H+ | cytoplasm | 2.7.1.156 | KPNIH19_RS24110 or WP_002888368.1 or WP_002912697.1 or KPNIH19_RS19995 | -
Adenosyl cobinamide phosphate guanyltransferase | Adenosyl cobinamide phosphate + GTP + H+ → Adenosine-GDP-cobinamide + Diphosphate | cytoplasm | 2.7.1.156 | 1128953.3.554_35.peg | -
Adenosylcobalamin 5-phosphate synthase | Adenosine-GDP-cobinamide + N1-(alpha-D-ribosyl)-5,6-dimethylbenzimidazole → Adenosylcobalamin + GMP + H+ | cytoplasm | 3.1.3.73 | 1128953.3.1171_37.peg | -
cob(I)alamin adenosyltransferase | ATP + Cob(I)alamin + H+ ⇌ Adenosylcobalamin + triphosphate(5-) | cytoplasm | 2.5.1.17 | - | -
Adenosyl cobinamide kinase (GTP) | Adenosyl cobinamide + GTP → Adenosyl cobinamide phosphate + GDP + H+ | cytoplasm | 2.7.1.156 | KPNIH19_RS24110 or WP_002912697.1 or KPNIH19_RS19995 or WP_002888368.1 | -
NADH cobIIalamin oxidoreductase | 2 Cob(I)alamin + H+ + NAD+ ⇌ 2 Cob(II)alamin + NADH | cytoplasm | 1.16.1.4 | KPNIH19_RS09175 | -
precorrin-3B C17-methyltransferase | S-Adenosyl-L-methionine + cobalt-precorrin 3 → S-Adenosyl-L-homocysteine + cobalt-precorrin 4 | cytoplasm | 2.1.1.131 | 1128953.3.543_9.peg or 1128953.3.544_9.peg or 1128953.3.545_9.peg | -
precorrin-4 C11-methyltransferase | S-Adenosyl-L-methionine + cobalt-precorrin 4 → S-Adenosyl-L-homocysteine + cobalt-precorrin 5 + H+ | cytoplasm | 2.1.1.133 | - | -
precorrin-5 C1-methyltransferase | S-Adenosyl-L-methionine + cobalt-precorrin 5 + H2O → Acetaldehyde + S-Adenosyl-L-homocysteine + cobalt-precorrin 6 + H+ | cytoplasm | 2.1.1.- | - | -
precorrin-6A reductase | cobalt-precorrin 6 + H+ + NADPH → cobalt-dihydro-precorrin 6 + NADP+ | cytoplasm | 1.3.1.54 | 1128953.3.546_15.peg | -
precorrin-6Y C5,15-methyltransferase (decarboxylating) | 2 S-Adenosyl-L-methionine + cobalt-dihydro-precorrin 6 → 2 S-Adenosyl-L-homocysteine + CO2 + cobalt-precorrin 8 + H+ | cytoplasm | 2.1.1.132 | 1128953.3.540_21.peg | -
precorrin-8X methylmutase | cobalt-precorrin 8 ⇌ Cobyrinate | cytoplasm | 5.4.1.2 | 1128953.3.538_24.peg | -
Cob(II)yrinate a,c-diamide synthase (glutamine-hydrolysing) | 2 ATP + Cobyrinate + 2 L-glutamine + H2O → 2 ADP + Cob(II)yrinate a,c diamide + 2 L-glutamate + H+ + Diphosphate | cytoplasm | 6.3.1.- | 1128953.3.536_27.peg | -
cob(II)yrinic acid a,c-diamide reductase | 2 Cob(II)yrinate a,c diamide + NADH → 2 Cob(I)yrinate a,c diamide + H+ + NAD+ | cytoplasm | 1.16.8.1 | - | -
cob(I)yrinic acid a,c-diamide adenosyltransferase | ATP + Cob(I)yrinate a,c diamide + H+ → Adenosyl cobyrinate diamide + triphosphate(5-) | cytoplasm | 2.5.1.17 | 1128953.3.2946_31.peg or 1128953.3.3691_30.peg or 1128953.3.3821_30.peg | -
adenosylcobyric acid synthase (glutamine-hydrolysing) | Adenosyl cobyrinate diamide + 4 ATP + 4 L-glutamine + 4 H2O → adenosyl-cobyric acid + 4 ADP + 4 L-glutamate + 4 H+ + 4 phosphate | cytoplasm | 6.3.5.10 | 1128953.3.553.peg | -
adenosylcobinamide-phosphate synthase | adenosyl-cobyric acid + 1-Aminopropan-2-ol + ATP → Adenosyl cobinamide + ADP + H+ + phosphate | cytoplasm | 6.3.1.10 | 1128953.3.3385.peg | -
adenosylcobinamide-phosphate synthase | adenosyl-cobyric acid + D-1-Aminopropan-2-ol O-phosphate + ATP → Adenosyl cobinamide phosphate + ADP + H+ + phosphate | cytoplasm | 6.3.1.10 | 1128953.3.537_33.peg | -
Precorrin-5 C1-methyltransferase, step 2 | S-Adenosyl-L-methionine + Cobalt-precorrin-5b → S-Adenosyl-L-homocysteine + cobalt-precorrin 6 | cytoplasm | - | 1128953.3.539_13.peg | -
Oxygen Independent coproporphyrinogen-III oxidase | 2 S-Adenosyl-L-methionine + Coproporphyrinogen III → 2 CO2 + 2 5-Deoxyadenosine + 2 L-methionine + Protoporphyrinogen IX | cytoplasm | 1.3.99.22 | KPNIH19_RS14220 | -
protoporphyrinogen oxidase (anaerobic) | 3 Fumarate + Protoporphyrinogen IX → Protoporphyrin + 3 Succinate | cytoplasm | 1.3.3.4 | KPNIH19_RS08425 | -
L threonine kinase | ATP + L-threonine → ADP + H+ + L-Threonine O-3-phosphate | cytoplasm | 2.7.1.177 | - | -
threonine-phosphate decarboxylase | H+ + L-Threonine O-3-phosphate → D-1-Aminopropan-2-ol O-phosphate + CO2 | cytoplasm | 4.1.1.81 | 1128953.3.3812.peg | -
precorrin-3B C17-methyltransferase | S-Adenosyl-L-methionine + Precorrin 3B → S-Adenosyl-L-homocysteine + 3 H+ + Precorrin 4 | cytoplasm | 2.1.1.131 | 1128953.3.543_9.peg or 1128953.3.544_9.peg or 1128953.3.545_9.peg | -
precorrin-4 C11-methyltransferase | S-Adenosyl-L-methionine + Precorrin 4 → S-Adenosyl-L-homocysteine + H+ + Precorrin 5 | cytoplasm | 2.1.1.133 | 1128953.3.542.peg | -
precorrin-6A reductase | H+ + NADPH + Precorrin 6A → NADP+ + Precorrin 6B | cytoplasm | 1.3.1.54 | 1128953.3.546_15.peg | -
precorrin-6Y C5,15-methyltransferase (decarboxylating) | 2 S-Adenosyl-L-methionine + Precorrin 6B → 2 S-Adenosyl-L-homocysteine + CO2 + 2 H+ + Precorrin 8 | cytoplasm | 2.1.1.132 | 1128953.3.541_17.peg | -
precorrin-8X methylmutase | H+ + Precorrin 8 → Hydrogenobyrinate | cytoplasm | 5.4.1.2 | 1128953.3.538_24.peg | -
Hydrogenobyrinate  <=> Hydrogenobyrinate a,c diamide | 2 ATP + 2 L-glutamine + H2O + Hydrogenobyrinate → 2 ADP + 2 L-glutamate + H+ + Hydrogenobyrinate a,c diamide + Diphosphate | cytoplasm | 6.3.5.9, 6.3.5.11 | 1128953.3.536_27.peg | -
alpha-ribazole 5-phosphate phosphatase | N1-(5-Phospho-alpha-D-ribosyl)-5,6-dimethylbenzimidazole + H2O → phosphate + N1-(alpha-D-ribosyl)-5,6-dimethylbenzimidazole | cytoplasm | 3.1.3.- | KPNIH19_RS22575 or WP_002894359.1 | -
uroporphyrinogen methyltransferase | 2 S-Adenosyl-L-methionine + Uroporphyrinogen III → 2 S-Adenosyl-L-homocysteine + dihydrosirohydrochlorin + H+ | cytoplasm | 2.1.1.107 | - | -
precorrin-2 C20-methyltransferase | S-Adenosyl-L-methionine + dihydrosirohydrochlorin → S-Adenosyl-L-homocysteine + H+ + Precorrin 3 A | cytoplasm | 2.1.1.130 | 1128953.3.548.peg | -
sirohydrochlorin dehydrogenase (NAD) | dihydrosirohydrochlorin + NAD+ → H+ + NADH + sirohydrochlorin | cytoplasm | 1.3.1.76, 2.1.1.107 | 1128953.3.1135_1_2.peg or 1128953.3.1135_1_2.peg or 1128953.3.1136_1_2.peg or 1128953.3.1136_1_2.peg or 1128953.3.611_1_2.peg or 1128953.3.611_1_2.peg or 1128953.3.612_1_2.peg or 1128953.3.612_1_2.peg | -
sirohydrochlorin cobaltochelatase, irreversible | Co2+ + sirohydrochlorin → cobalt-precorrin 2 + H+ | cytoplasm | 4.99.1.3 | 1128953.3.547_3.peg | -
sirohydrochlorin ferrochelatase | Fe2+ + sirohydrochlorin → 3 H+ + Siroheme | cytoplasm | 2.1.1.107, 1.3.1.76, 4.99.1.4 | KPNIH19_RS24145 | -

Genes: 1128953.3.554_35.peg, WP_002898593.1, 1128953.3.3385.peg, 1128953.3.537_33.peg, 1128953.3.553.peg, KPNIH19_RS24110, WP_002888368.1, WP_002912697.1, KPNIH19_RS19995, 1128953.3.1171_37.peg, KPNIH19_RS13180, KPNIH19_RS09175, 1128953.3.543_9.peg, 1128953.3.544_9.peg, 1128953.3.545_9.peg, 1128953.3.539_13.peg, 1128953.3.540_21.peg, 1128953.3.546_15.peg, 1128953.3.538_24.peg, KPNIH19_RS14220, 1128953.3.2946_31.peg, 1128953.3.3691_30.peg, 1128953.3.3821_30.peg, 1128953.3.536_27.peg, 1128953.3.542.peg, 1128953.3.548.peg, 1128953.3.541_17.peg, KPNIH19_RS08425, KPNIH19_RS22575, WP_002894359.1, 1128953.3.547_3.peg, 1128953.3.1135_1_2.peg, 1128953.3.1136_1_2.peg, 1128953.3.611_1_2.peg, 1128953.3.612_1_2.peg, KPNIH19_RS24145, 1128953.3.3812.peg